Insect hormone biosynthesis in Parachlamydia acanthamoebae (strain UV7)
Subsystem of Path2Models BMID000000141806, a genome-scale metabolic model of Parachlamydia acanthamoebae (strain UV7). It holds 1 reaction and 1 gene.
The model assigns no subsystems; reactions are grouped by the KEGG pathway of their KEGG reaction, so a group may be only a fragment of its pathway. Arrows are two-way because the pipeline did not curate directions.

reaction | equation | compartment | EC | gene rule | PMID
Cholesterol:NADP+ delta7-oxidoreductase | H(+) + NADPH + cholesta-5,7-dien-3beta-ol <=> cholesterol + NADP(+) | intracellular | 1.3.1.21 | PUV_11120 | -